Cardiolipin Biosynthesis CL(15:0/i-15:0/i-17:0/24:0) (SMP0301062)

Organism: Mus musculus
Category: Metabolite Pathway / Metabolic

Reactions among these elements
1. Dihydroxyacetone phosphate + NADH => Glycerol 3-phosphate + NAD; catalysed by Glycerol-3-phosphate dehydrogenase [NAD(+)], cytoplasmic (Gpd1)
2. CDP-DG(15:0/15:0) + Glycerol 3-phosphate => PGP(15:0/15:0) + Cytidine monophosphate; catalysed by CDP-diacylglycerol--glycerol-3-phosphate 3-phosphatidyltransferase, mitochondrial

Proteins
Glycerol-3-phosphate dehydrogenase [NAD(+)], cytoplasmic (Gpd1, P13707); Glycerol-3-phosphate dehydrogenase [NAD(+)], cytoplasmic (Gpd1, Q5DTS5); 1-Acyl-sn-glycerol-3-phosphate acyltransferase epsilon (Agpat5, Q9D1E8); 1-acyl-sn-glycerol-3-phosphate acyltransferase epsilon (Agpat5, Q8CGN6); Phosphatidate cytidylyltransferase 2 (Cds2, Q99L43); Phosphatidate cytidylyltransferase 2 (Cds2, Q6NSU1); CDP-diacylglycerol--glycerol-3-phosphate 3-phosphatidyltransferase, mitochondrial (Pgs1, Q8BHF7); CDP-diacylglycerol--glycerol-3-phosphate 3-phosphatidyltransferase, mitochondrial (Pgs1, Q8R4R7); Phosphatidylglycerophosphatase and protein-tyrosine phosphatase 1 (Ptpmt1, Q66GT5); Phosphatidylglycerophosphatase and protein-tyrosine phosphatase 1 (Ptpmt1, Q9D622); Glycerol-3-phosphate acyltransferase; Cardiolipin synthase

Genes in the diagram
Gpam, Crls1

Metabolites
CDP-DG(15:0/15:0); Coenzyme A; Cytidine monophosphate; Cytidine triphosphate; Dihydroxyacetone phosphate; Glycerol 3-phosphate; Hydrogen Ion; LysoPA(15:0/0:0); NAD; NADH; Oleoyl-CoA; PA(15:0/15:0); PG(16:0/16:0); PGP(15:0/15:0); Phosphate; Pyrophosphate; Tetradecanoyl-CoA ; Water

Summary
Cardiolipin (CL) is an important component of the inner mitochondrial membrane where it constitutes about 20% of the total lipid composition. It is essential for the optimal function of numerous enzymes that are involved in mitochondrial energy metabolism (Wikipedia). Cardiolipin biosynthesis occurs mainly in the mitochondria, but there also exists an alternative synthesis route for CDP-diacylglycerol that takes place in the endoplasmic reticulum. This second route may supplement this pathway. All membrane-localized enzymes are coloured dark green in the image. First, dihydroxyacetone phosphate (or glycerone phosphate) from glycolysis is used by the cytosolic enzyme glycerol-3-phosphate dehydrogenase [NAD(+)] to synthesize sn-glycerol 3-phosphate. Second, the mitochondrial outer membrane enzyme glycerol-3-phosphate acyltransferase esterifies an acyl-group to the sn-1 position of sn-glycerol 3-phosphate to form 1-acyl-sn-glycerol 3-phosphate (lysophosphatidic acid or LPA). Third, the enzyme 1-acyl-sn-glycerol-3-phosphate acyltransferase converts LPA into phosphatidic acid (PA or 1,2-diacyl-sn-glycerol 3-phosphate) by esterifying an acyl-group to the sn-2 position of the glycerol backbone. PA is then transferred to the inner mitochondrial membrane to continue cardiolipin synthesis. Fourth, magnesium-dependent phosphatidate cytidylyltransferase catalyzes the conversion of PA into CDP-diacylglycerol. Fifth, CDP-diacylglycerol--glycerol-3-phosphate 3-phosphatidyltransferase synthesizes phosphatidylglycerophosphate (PGP). Sixth, phosphatidylglycerophosphatase and protein-tyrosine phosphatase dephosphorylates PGP to form phosphatidylglycerol (PG). Last, cardiolipin synthase catalyzes the synthesis of cardiolipin by transferring a phosphatidyl group from a second CDP-diacylglycerol to PG. It requires a divalent metal cation cofactor.

References
PMID 3027100, PMID 3755721, PMID 3015943, PMID 1721057, PMID 16682971, PMID 16141072